De Novo Triacylglycerol Biosynthesis TG(18:1(9Z)/18:0/18:3(6Z,9Z,12Z)) (SMP0155028)

Organism: Bos taurus
Category: Metabolite Pathway / Metabolic
Propagated by homology from SMP0022187

Reactions among these elements:
1. Dihydroxyacetone phosphate + NADH => Glycerol 3-phosphate + NAD; enzyme: Glycerol-3-phosphate dehydrogenase [NAD(+)], cytoplasmic (GPD1)
2. Oleoyl-CoA + Glycerol 3-phosphate => Coenzyme A + LysoPA(18:1(9Z)/0:0); enzyme: Glycerol-3-phosphate acyltransferase (GNPAT), glycerol-3-phosphate acyltransferase
3. LysoPA(18:1(9Z)/0:0) + Stearoyl-CoA => Coenzyme A + PA(18:1(9Z)/18:0); enzyme: 1-Acyl-sn-glycerol-3-phosphate acyltransferase
4. PA(18:1(9Z)/18:0) + Water => DG(18:1(9Z)/18:0/0:0) + Phosphate; enzyme: Phosphatidate phosphatase
5. DG(18:1(9Z)/18:0/0:0) + γ-Linolenoyl-CoA => TG(18:1(9Z)/18:0/18:3(6Z,9Z,12Z)) + Coenzyme A; enzyme: Diacylglycerol O-acyltransferase

Proteins:
Glycerol-3-phosphate dehydrogenase [NAD(+)], cytoplasmic (GPD1, Q5EA88)

Metabolites:
Coenzyme A; DG(18:1(9Z)/18:0/0:0); Dihydroxyacetone phosphate; Glycerol 3-phosphate; Hydrogen Ion; LysoPA(18:1(9Z)/0:0); NAD; NADH; Oleoyl-CoA; PA(18:1(9Z)/18:0); Phosphate; Stearoyl-CoA; TG(18:1(9Z)/18:0/18:3(6Z,9Z,12Z)); Water; γ-Linolenoyl-CoA

Summary:
A triglyceride (TG, triacylglycerol, TAG, or triacylglyceride) is an ester derived from glycerol and three fatty acids. Triglycerides are the main constituents of body fat in humans and other animals, as well as vegetable fat. They are also present in the blood to enable the bidirectional transference of adipose fat and blood glucose from the liver, and are a major component of human skin oils. (Wikipedia) De novo biosynthesis of triglycerides is also known as the phosphatidic acid pathway, and it is mainly associated with the liver and adipose tissue. All membrane-localized enzymes are coloured dark green in the image. First, dihydroxyacetone phosphate (or glycerone phosphate) from glycolysis is used by the cytosolic enzyme glycerol-3-phosphate dehydrogenase [NAD(+)] to synthesize sn-glycerol 3-phosphate. Second, the mitochondrial outer membrane enzyme glycerol-3-phosphate acyltransferase esterifies an acyl-group to the sn-1 position of sn-glycerol 3-phosphate to form 1-acyl-sn-glycerol 3-phosphate (lysophosphatidic acid or LPA). The next three steps are localized to the endoplasmic reticulum membrane. The enzyme 1-acyl-sn-glycerol-3-phosphate acyltransferase converts LPA into phosphatidic acid (1,2-diacyl-sn-glycerol 3-phosphate) by esterifying an acyl-group to the sn-2 position of the glycerol backbone. Next, magnesium-dependent phosphatidate phosphatase catalyzes the conversion of phosphatidic acid into diacylglycerol. Last, the enzyme diacylglycerol O-acyltransferase synthesizes triacylglycerol from diacylglycerol and a fatty acyl-CoA.

References:
PMID 16305752, PMID 16276094, PMID 11860120, PMID 19393038, PMID 11827942, PMID 12077321